# 2-Oxocarboxylic acid metabolism - Cobetia sp. AM6
KEGG pathway cobe01210
Organism: Cobetia sp. AM6 (Prokaryotes > Bacteria > other Gammaproteobacteria > Cobetia)
The steps and any description are KEGG's general ones. This genome's genes are matched to them by orthology.
Class: Pathway map

2-Oxocarboxylic acids, also called 2-oxo acids and alpha-keto acids, are the most elementary set of metabolites that includes pyruvate (2-oxopropanoate), 2-oxobutanoate, oxaloacetate (2-oxosuccinate) and 2-oxoglutarate. This diagram illustrates the architecture of chain extension and modification reaction modules for 2-oxocarboxylic acids. The chain extension module RM001 is a tricarboxylic pathway where acetyl-CoA derived carbon is used to extend the chain length by one. The chain modification modules RM002 (including RM032) and RM033, together with a reductive amination step (RC00006 or RC00036), generate basic and branched-chain amino acids, respectively. The modification module RM030 is used in the biosynthesis of glucosinolates, a class of plant secondary metabolites, for conversion to oxime followed by addition of thio-glucose moiety. Furthermore, the chain extension from 2-oxoadipate to 2-oxosuberate is followed by coenzyme B biosynthesis in methonogenic archaea.

Valine/isoleucine biosynthesis, pyruvate => valine / 2-oxobutanoate => isoleucine (module M00019, complete in this genome):
1) Pyruvate => (S)-2-Acetolactate. (S)-2-Acetolactate + CO2 <=> 2 Pyruvate (R00226, EC 2.2.1.6). Catalysed by acetolactate synthase I/II/III large subunit: ilvG (CLAM6_18820), CLAM6_18970, ilvI (CLAM6_32680); acetolactate synthase I/III small subunit: ilvH (CLAM6_32670).
2) (S)-2-Acetolactate <=> 3-Hydroxy-3-methyl-2-oxobutanoic acid (R05071, EC 1.1.1.86). Catalysed by ketol-acid reductoisomerase: ilvC (CLAM6_32650).
3) 3-Hydroxy-3-methyl-2-oxobutanoic acid => (R)-2,3-Dihydroxy-3-methylbutanoate. (R)-2,3-Dihydroxy-3-methylbutanoate + NADP+ <=> 3-Hydroxy-3-methyl-2-oxobutanoic acid + NADPH + H+ (R04440, EC 1.1.1.86). Catalysed by ketol-acid reductoisomerase: ilvC.
* Alternative to steps 2-3: (S)-2-Acetolactate => (R)-2,3-Dihydroxy-3-methylbutanoate. (R)-2,3-Dihydroxy-3-methylbutanoate + NADP+ <=> (S)-2-Acetolactate + NADPH + H+ (R04439, EC 1.1.1.86). Catalysed by ketol-acid reductoisomerase: ilvC.
4) (R)-2,3-Dihydroxy-3-methylbutanoate => 3-Methyl-2-oxobutanoic acid. (R)-2,3-Dihydroxy-3-methylbutanoate <=> 3-Methyl-2-oxobutanoic acid + H2O (R04441, EC 4.2.1.9). Catalysed by dihydroxy-acid dehydratase: ilvD (CLAM6_26230).
5) 3-Methyl-2-oxobutanoic acid <=> L-Valine. L-Valine + 2-Oxoglutarate <=> 3-Methyl-2-oxobutanoic acid + L-Glutamate (R01214, EC 2.6.1.42). Catalysed by branched-chain amino acid aminotransferase: ilvE (CLAM6_02930).
6) New starting compound: 2-Oxobutanoate => (S)-2-Aceto-2-hydroxybutanoate. Pyruvate + 2-Oxobutanoate <=> (S)-2-Aceto-2-hydroxybutanoate + CO2 (R08648, EC 2.2.1.6). Catalysed by acetolactate synthase I/II/III large subunit: ilvG, CLAM6_18970, ilvI; acetolactate synthase I/III small subunit: ilvH.
7) (S)-2-Aceto-2-hydroxybutanoate <=> (R)-3-Hydroxy-3-methyl-2-oxopentanoate (R05069, EC 1.1.1.86). Catalysed by ketol-acid reductoisomerase: ilvC.
8) (R)-3-Hydroxy-3-methyl-2-oxopentanoate => (R)-2,3-Dihydroxy-3-methylpentanoate. (R)-2,3-Dihydroxy-3-methylpentanoate + NADP+ <=> (R)-3-Hydroxy-3-methyl-2-oxopentanoate + NADPH + H+ (R05068, EC 1.1.1.86). Catalysed by ketol-acid reductoisomerase: ilvC.
9) (R)-2,3-Dihydroxy-3-methylpentanoate => (S)-3-Methyl-2-oxopentanoic acid. (R)-2,3-Dihydroxy-3-methylpentanoate <=> (S)-3-Methyl-2-oxopentanoic acid + H2O (R05070, EC 4.2.1.9). Catalysed by dihydroxy-acid dehydratase: ilvD.
10) (S)-3-Methyl-2-oxopentanoic acid <=> L-Isoleucine. L-Isoleucine + 2-Oxoglutarate <=> (S)-3-Methyl-2-oxopentanoic acid + L-Glutamate (R02199, EC 2.6.1.42). Catalysed by branched-chain amino acid aminotransferase: ilvE.

Citrate cycle, first carbon oxidation, oxaloacetate => 2-oxoglutarate (module M00010, complete in this genome):
1) Oxaloacetate + Acetyl-CoA => Citrate. Citrate + CoA <=> Acetyl-CoA + H2O + Oxaloacetate (R00351, EC 2.3.3.1, 2.3.3.5). Catalysed by citrate synthase: gltA (CLAM6_05120); 2-methylcitrate synthase: CLAM6_05760.
2) Citrate => Isocitrate. Citrate <=> cis-Aconitate + H2O (R01325, EC 4.2.1.3). Catalysed by aconitate hydratase 2 / 2-methylisocitrate dehydratase: acnB (CLAM6_25070); aconitate hydratase A / 2-methylisocitrate dehydratase: acnA (CLAM6_31740). Then: Isocitrate <=> cis-Aconitate + H2O (R01900, EC 4.2.1.3). Catalysed by aconitate hydratase 2 / 2-methylisocitrate dehydratase: acnB; aconitate hydratase A / 2-methylisocitrate dehydratase: acnA. Alternatively: Citrate <=> Isocitrate (R01324, EC 4.2.1.3). Catalysed by aconitate hydratase 2 / 2-methylisocitrate dehydratase: acnB; aconitate hydratase A / 2-methylisocitrate dehydratase: acnA.
3) Isocitrate => 2-Oxoglutarate. Isocitrate + NADP+ <=> Oxalosuccinate + NADPH + H+ (R01899, EC 1.1.1.42). Catalysed by isocitrate dehydrogenase: icd (CLAM6_27770). Then: Oxalosuccinate <=> 2-Oxoglutarate + CO2 (R00268, EC 1.1.1.42). Catalysed by isocitrate dehydrogenase: icd. Alternatively: Isocitrate + NADP+ <=> 2-Oxoglutarate + CO2 + NADPH + H+ (R00267, EC 1.1.1.42). Catalysed by isocitrate dehydrogenase: icd.

Leucine biosynthesis, 2-oxoisovalerate => 2-oxoisocaproate (module M00432, complete in this genome):
1) 3-Methyl-2-oxobutanoic acid + Acetyl-CoA => alpha-Isopropylmalate. alpha-Isopropylmalate + CoA <=> Acetyl-CoA + 3-Methyl-2-oxobutanoic acid + H2O (R01213, EC 2.3.3.13). Catalysed by 2-isopropylmalate synthase: leuA-2 (CLAM6_24630).
2) alpha-Isopropylmalate => (2R,3S)-3-Isopropylmalate. alpha-Isopropylmalate <=> 2-Isopropylmaleate + H2O (R03968, EC 4.2.1.33). Catalysed by 3-isopropylmalate/(R)-2-methylmalate dehydratase large subunit: leuC (CLAM6_10110); 3-isopropylmalate/(R)-2-methylmalate dehydratase small subunit: leuD (CLAM6_10120). Then: (2R,3S)-3-Isopropylmalate <=> 2-Isopropylmaleate + H2O (R04001, EC 4.2.1.33). Catalysed by 3-isopropylmalate/(R)-2-methylmalate dehydratase large subunit: leuC; 3-isopropylmalate/(R)-2-methylmalate dehydratase small subunit: leuD.
3) (2R,3S)-3-Isopropylmalate => 4-Methyl-2-oxopentanoate. (2R,3S)-3-Isopropylmalate + NAD+ <=> (2S)-2-Isopropyl-3-oxosuccinate + NADH + H+ (R04426, EC 1.1.1.85). Catalysed by 3-isopropylmalate dehydrogenase: leuB (CLAM6_10130). Then: 4-Methyl-2-oxopentanoate + CO2 <=> (2S)-2-Isopropyl-3-oxosuccinate (R01652). Non-enzymatic.

Ectoine biosynthesis, aspartate => ectoine (module M00033, complete in this genome):
1) L-Aspartate => 4-Phospho-L-aspartate. ATP + L-Aspartate <=> ADP + 4-Phospho-L-aspartate (R00480, EC 2.7.2.4). Catalysed by aspartate kinase: CLAM6_30940.
2) 4-Phospho-L-aspartate => L-Aspartate 4-semialdehyde. L-Aspartate 4-semialdehyde + Orthophosphate + NADP+ <=> 4-Phospho-L-aspartate + NADPH + H+ (R02291, EC 1.2.1.11). Catalysed by aspartate-semialdehyde dehydrogenase: asd (CLAM6_10140).
3) L-Aspartate 4-semialdehyde => L-2,4-Diaminobutanoate. L-Glutamate + L-Aspartate 4-semialdehyde <=> 2-Oxoglutarate + L-2,4-Diaminobutanoate (R06977, EC 2.6.1.76). Catalysed by diaminobutyrate-2-oxoglutarate transaminase: ectB (CLAM6_17480).
4) L-2,4-Diaminobutanoate => N(gamma)-Acetyldiaminobutyrate. L-2,4-Diaminobutanoate + Acetyl-CoA <=> N(gamma)-Acetyldiaminobutyrate + CoA (R06978, EC 2.3.1.178). Catalysed by L-2,4-diaminobutyric acid acetyltransferase: ectA (CLAM6_17490).
5) N(gamma)-Acetyldiaminobutyrate => Ectoine. N(gamma)-Acetyldiaminobutyrate <=> H2O + Ectoine (R06979, EC 4.2.1.108). Catalysed by L-ectoine synthase: ectC (CLAM6_17470).

Ornithine biosynthesis, glutamate => ornithine (module M00028, partly present):
1) L-Glutamate => N-Acetyl-L-glutamate. Acetyl-CoA + L-Glutamate <=> CoA + N-Acetyl-L-glutamate (R00259, EC 2.3.1.1). Catalysed by glutamate N-acetyltransferase / amino-acid N-acetyltransferase: argJ (CLAM6_07400); amino-acid N-acetyltransferase: argA (CLAM6_03980); N-acetylglutamate synthase: CLAM6_30850.
2) N-Acetyl-L-glutamate => N-Acetyl-L-glutamate 5-phosphate. ATP + N-Acetyl-L-glutamate <=> ADP + N-Acetyl-L-glutamate 5-phosphate (R02649, EC 2.7.2.8). Catalysed by acetylglutamate kinase: argB (CLAM6_31900).
3) N-Acetyl-L-glutamate 5-phosphate => N-Acetyl-L-glutamate 5-semialdehyde. N-Acetyl-L-glutamate 5-semialdehyde + Orthophosphate + NADP+ <=> N-Acetyl-L-glutamate 5-phosphate + NADPH + H+ (R03443, EC 1.2.1.38). Catalysed by N-acetyl-gamma-glutamyl-phosphate reductase: argC (CLAM6_34780).
4) N-Acetyl-L-glutamate 5-semialdehyde => N-Acetylornithine. Reaction R02283. No gene is listed for this step.
5) N-Acetylornithine => L-Ornithine. N-Acetylornithine + H2O <=> Acetate + L-Ornithine (R00669, EC 3.5.1.16). Catalysed by acetylornithine deacetylase: CLAM6_24680, CLAM6_28410. Alternatively: N-Acetylornithine + L-Glutamate <=> L-Ornithine + N-Acetyl-L-glutamate (R02282, EC 2.3.1.35). Catalysed by glutamate N-acetyltransferase / amino-acid N-acetyltransferase: argJ.

Isoleucine biosynthesis, pyruvate => 2-oxobutanoate (module M00535, partly present):
1) Pyruvate => (R)-2-Methylmalate. Reaction R07399. No gene is listed for this step.
2) (R)-2-Methylmalate => 2-Methylmaleate. (R)-2-Methylmalate <=> 2-Methylmaleate + H2O (R03896, EC 4.2.1.35). Catalysed by 3-isopropylmalate/(R)-2-methylmalate dehydratase large subunit: leuC; 3-isopropylmalate/(R)-2-methylmalate dehydratase small subunit: leuD.
3) 2-Methylmaleate => D-erythro-3-Methylmalate. 2-Methylmaleate + H2O <=> D-erythro-3-Methylmalate (R03898, EC 4.2.1.35). Catalysed by 3-isopropylmalate/(R)-2-methylmalate dehydratase large subunit: leuC; 3-isopropylmalate/(R)-2-methylmalate dehydratase small subunit: leuD.
4) D-erythro-3-Methylmalate => 2-Oxobutanoate. 2-Oxobutanoate + CO2 + NADH + H+ <=> D-erythro-3-Methylmalate + NAD+ (R00994, EC 1.1.1.85). Catalysed by 3-isopropylmalate dehydrogenase: leuB.

Further reactions:
* 2-Oxoglutarate <=> L-Glutamate. L-Alanine + 2-Oxoglutarate <=> Pyruvate + L-Glutamate (R00258, EC 2.6.1.2). Catalysed by alanine-synthesizing transaminase: CLAM6_28330.
* Links 2-Oxoglutarate + L-Phenylalanine and L-Glutamate + Phenylpyruvate. L-Phenylalanine + 2-Oxoglutarate <=> Phenylpyruvate + L-Glutamate (R00694, EC 2.6.1.1). Catalysed by aspartate aminotransferase: phhC (CLAM6_24760).
* Links 2-Oxoglutarate + L-Tyrosine and L-Glutamate + 3-(4-Hydroxyphenyl)pyruvate. L-Tyrosine + 2-Oxoglutarate <=> 3-(4-Hydroxyphenyl)pyruvate + L-Glutamate (R00734, EC 2.6.1.1). Catalysed by aspartate aminotransferase: phhC.
* 2-Oxoglutarate => Succinyl-CoA. 2-Oxoglutarate + CoA + NAD+ <=> Succinyl-CoA + CO2 + NADH + H+ (R08549, EC 1.2.1.105). Catalysed by 2-oxoglutarate dehydrogenase E1 component: sucA (CLAM6_05170); dihydrolipoyl dehydrogenase: lpdG (CLAM6_05190), CLAM6_11630; 2-oxoglutarate dehydrogenase E2 component (dihydrolipoamide succinyltransferase): sucB (CLAM6_05180).
* 2-Oxoadipate => Glutaryl-CoA. 2-Oxoadipate + CoA + NAD+ <=> Glutaryl-CoA + CO2 + NADH + H+ (R01933, EC 1.2.1.-). Catalysed by dihydrolipoyl dehydrogenase: lpdG, CLAM6_11630; 2-oxoglutarate dehydrogenase E2 component (dihydrolipoamide succinyltransferase): sucB.
* Pyruvate => Acetyl-CoA. Pyruvate + CoA + NAD+ <=> Acetyl-CoA + CO2 + NADH + H+ (R00209, EC 1.2.1.104). Catalysed by pyruvate dehydrogenase E1 component: aceE (CLAM6_29940); dihydrolipoyl dehydrogenase: lpdG, CLAM6_11630; pyruvate dehydrogenase E2 component (dihydrolipoyllysine-residue acetyltransferase): aceF (CLAM6_29930).
* 3-Methyl-2-oxobutanoic acid => 2-Methylpropanoyl-CoA. 3-Methyl-2-oxobutanoic acid + CoA + NAD+ <=> 2-Methylpropanoyl-CoA + CO2 + NADH + H+ (R01210, EC 1.2.1.25). Catalysed by 2-oxoisovalerate dehydrogenase E1 component subunit alpha: bkdA1 (CLAM6_16700); 2-oxoisovalerate dehydrogenase E1 component subunit beta: bkdA2 (CLAM6_16710); dihydrolipoyl dehydrogenase: lpdG, CLAM6_11630; 2-oxoisovalerate dehydrogenase E2 component (dihydrolipoyl transacylase): bkdB (CLAM6_16720).
* 2-Oxobutanoate <=> (S)-2-Aminobutanoate. (S)-2-Aminobutanoate + 2-Oxoglutarate <=> 2-Oxobutanoate + L-Glutamate (R10991, EC 2.6.1.42). Catalysed by branched-chain amino acid aminotransferase: ilvE.
* (S)-3-Methyl-2-oxopentanoic acid => (S)-2-Methylbutanoyl-CoA. (S)-3-Methyl-2-oxopentanoic acid + CoA + NAD+ <=> (S)-2-Methylbutanoyl-CoA + CO2 + NADH + H+ (R03171, EC 1.2.1.25). Catalysed by 2-oxoisovalerate dehydrogenase E1 component subunit alpha: bkdA1; 2-oxoisovalerate dehydrogenase E1 component subunit beta: bkdA2; dihydrolipoyl dehydrogenase: lpdG, CLAM6_11630; 2-oxoisovalerate dehydrogenase E2 component (dihydrolipoyl transacylase): bkdB.
* Oxaloacetate <=> L-Aspartate. L-Aspartate + 2-Oxoglutarate <=> Oxaloacetate + L-Glutamate (R00355, EC 2.6.1.1). Catalysed by aspartate aminotransferase: phhC.
* alpha-Isopropylmalate => (2R,3S)-3-Isopropylmalate. (2R,3S)-3-Isopropylmalate <=> alpha-Isopropylmalate (R10170, EC 4.2.1.33). Catalysed by 3-isopropylmalate/(R)-2-methylmalate dehydratase large subunit: leuC; 3-isopropylmalate/(R)-2-methylmalate dehydratase small subunit: leuD.
* (2R,3S)-3-Isopropylmalate => 4-Methyl-2-oxopentanoate. (2R,3S)-3-Isopropylmalate + NAD+ <=> 4-Methyl-2-oxopentanoate + CO2 + NADH + H+ (R10052, EC 1.1.1.85). Catalysed by 3-isopropylmalate dehydrogenase: leuB.
* 4-Methyl-2-oxopentanoate <=> L-Leucine. L-Leucine + 2-Oxoglutarate <=> 4-Methyl-2-oxopentanoate + L-Glutamate (R01090, EC 2.6.1.42). Catalysed by branched-chain amino acid aminotransferase: ilvE.
* 4-Methyl-2-oxopentanoate => 3-Methylbutanoyl-CoA. 4-Methyl-2-oxopentanoate + CoA + NAD+ <=> 3-Methylbutanoyl-CoA + CO2 + NADH + H+ (R01651, EC 1.2.1.25). Catalysed by 2-oxoisovalerate dehydrogenase E1 component subunit alpha: bkdA1; 2-oxoisovalerate dehydrogenase E1 component subunit beta: bkdA2; dihydrolipoyl dehydrogenase: lpdG, CLAM6_11630; 2-oxoisovalerate dehydrogenase E2 component (dihydrolipoyl transacylase): bkdB.
* 2-(2'-Methylthio)ethylmalic acid <=> 3-(2'-Methylthio)ethylmalic acid (R08620, EC 4.2.1.170). Catalysed by 3-isopropylmalate/(R)-2-methylmalate dehydratase large subunit: leuC.
* Links 2-Oxo-5-methylthiopentanoic acid and Homomethionine. 2-Oxo-5-methylthiopentanoic acid + L-Amino acid <=> Homomethionine + 2-Oxo acid (R08622, EC 2.6.1.-). Catalysed by branched-chain amino acid aminotransferase: ilvE.
* 2-(3'-Methylthio)propylmalic acid <=> 3-(3'-Methylthio)propylmalic acid (R08624, EC 4.2.1.170). Catalysed by 3-isopropylmalate/(R)-2-methylmalate dehydratase large subunit: leuC.
* Links 2-Oxo-6-methylthiohexanoic acid and Dihomomethionine. 2-Oxo-6-methylthiohexanoic acid + L-Amino acid <=> Dihomomethionine + 2-Oxo acid (R08626, EC 2.6.1.-). Catalysed by branched-chain amino acid aminotransferase: ilvE.
* 2-(4'-Methylthio)butylmalic acid <=> 3-(4'-Methylthio)butylmalic acid (R08628, EC 4.2.1.170). Catalysed by 3-isopropylmalate/(R)-2-methylmalate dehydratase large subunit: leuC.
* 2-(5'-Methylthio)pentylmalic acid <=> 3-(5'-Methylthio)pentylmalic acid (R08634, EC 4.2.1.170). Catalysed by 3-isopropylmalate/(R)-2-methylmalate dehydratase large subunit: leuC.
* 2-(6'-Methylthio)hexylmalic acid <=> 3-(6'-Methylthio)hexylmalic acid (R08641, EC 4.2.1.170). Catalysed by 3-isopropylmalate/(R)-2-methylmalate dehydratase large subunit: leuC.
* 2-(7'-Methylthio)heptylmalic acid <=> 3-(7'-Methylthio)heptylmalic acid (R08645, EC 4.2.1.170). Catalysed by 3-isopropylmalate/(R)-2-methylmalate dehydratase large subunit: leuC.

Modules complete in this genome:
* Valine/isoleucine biosynthesis, pyruvate => valine / 2-oxobutanoate => isoleucine (M00019)
* Ectoine biosynthesis, aspartate => ectoine (M00033)
* Citrate cycle, first carbon oxidation, oxaloacetate => 2-oxoglutarate (M00010)
* Citrate cycle, second carbon oxidation, 2-oxoglutarate => oxaloacetate (M00011)
* Leucine biosynthesis, 2-oxoisovalerate => 2-oxoisocaproate (M00432)
* Pyruvate oxidation, pyruvate => acetyl-CoA (M00307)
